One subsystem of EMBL GEMs Leptotrichia buccalis C 1013 b DSM 1135, a genome-scale metabolic model of Leptotrichia buccalis C 1013 b DSM 1135: 80 reactions and 19 genes.
The model file names no subsystems; reactions are grouped by the subsystem or pathway that their identifiers have in BiGG, VMH, KEGG or MetaCyc, so a group may be only a fragment of its pathway.

1. 1,2 diacylglycerol transport via flipping (periplasm to cytoplasm, n-C12:0)
   1,2-Diacyl-sn-glycerol (didodecanoyl, n-C12:0) [periplasm] -> 1,2-Diacyl-sn-glycerol (didodecanoyl, n-C12:0) [cytosol]

2. 1,2 diacylglycerol transport via flipping (periplasm to cytoplasm, n-C14:0)
   1,2-Diacyl-sn-glycerol (ditetradecanoyl, n-C14:0) [periplasm] -> 1,2-Diacyl-sn-glycerol (ditetradecanoyl, n-C14:0) [cytosol]

3. 1,2 diacylglycerol transport via flipping (periplasm to cytoplasm, n-C14:1)
   1,2-Diacyl-sn-glycerol (ditetradec-7-enoyl, n-C14:1) [periplasm] -> 1,2-Diacyl-sn-glycerol (ditetradec-7-enoyl, n-C14:1) [cytosol]

4. 1,2 diacylglycerol transport via flipping (periplasm to cytoplasm, n-C16:0)
   1,2-Diacyl-sn-glycerol (dihexadecanoyl, n-C16:0) [periplasm] -> 1,2-Diacyl-sn-glycerol (dihexadecanoyl, n-C16:0) [cytosol]

5. 1,2 diacylglycerol transport via flipping (periplasm to cytoplasm, n-C16:1)
   1,2-Diacyl-sn-glycerol (dihexadec-9-enoyl, n-C16:1) [periplasm] -> 1,2-Diacyl-sn-glycerol (dihexadec-9-enoyl, n-C16:1) [cytosol]

6. 1,2 diacylglycerol transport via flipping (periplasm to cytoplasm, n-C18:0)
   1,2-Diacyl-sn-glycerol (dioctadecanoyl, n-C18:0) [periplasm] -> 1,2-Diacyl-sn-glycerol (dioctadecanoyl, n-C18:0) [cytosol]

7. 1,2 diacylglycerol transport via flipping (periplasm to cytoplasm, n-C18:1)
   1,2-Diacyl-sn-glycerol (dioctadec-11-enoyl, n-C18:1) [periplasm] -> 1,2-Diacyl-sn-glycerol (dioctadec-11-enoyl, n-C18:1) [cytosol]

8. 2-Acyl-sn-glycero-3-phosphoethanolamine (n-C12:0) transporter via facilitated diffusion (periplasm)
   2-Acyl-sn-glycero-3-phosphoethanolamine (n-C12:0) [periplasm] -> 2-Acyl-sn-glycero-3-phosphoethanolamine (n-C12:0) [cytosol]

9. 2-Acyl-sn-glycero-3-phosphoethanolamine (n-C14:0) transporter via facilitated diffusion (periplasm)
   2-Acyl-sn-glycero-3-phosphoethanolamine (n-C14:0) [periplasm] -> 2-Acyl-sn-glycero-3-phosphoethanolamine (n-C14:0) [cytosol]

10. 2-Acyl-sn-glycero-3-phosphoethanolamine (n-C14:1) transporter via facilitated diffusion (periplasm)
   2-Acyl-sn-glycero-3-phosphoethanolamine (n-C14:1) [periplasm] -> 2-Acyl-sn-glycero-3-phosphoethanolamine (n-C14:1) [cytosol]

11. 2-Acyl-sn-glycero-3-phosphoethanolamine (n-C16:0) transporter via facilitated diffusion (periplasm)
   2-Acyl-sn-glycero-3-phosphoethanolamine (n-C16:0) [periplasm] -> 2-Acyl-sn-glycero-3-phosphoethanolamine (n-C16:0) [cytosol]

12. 2-Acyl-sn-glycero-3-phosphoethanolamine (n-C16:1) transporter via facilitated diffusion (periplasm)
   2-Acyl-sn-glycero-3-phosphoethanolamine (n-C16:1) [periplasm] -> 2-Acyl-sn-glycero-3-phosphoethanolamine (n-C16:1) [cytosol]

13. 2-Acyl-sn-glycero-3-phosphoethanolamine (n-C18:0) transporter via facilitated diffusion (periplasm)
   2-Acyl-sn-glycero-3-phosphoethanolamine (n-C18:0) [periplasm] -> 2-Acyl-sn-glycero-3-phosphoethanolamine (n-C18:0) [cytosol]

14. 2-Acyl-sn-glycero-3-phosphoethanolamine (n-C18:1) transporter via facilitated diffusion (periplasm)
   2-Acyl-sn-glycero-3-phosphoethanolamine (n-C18:1) [periplasm] -> 2-Acyl-sn-glycero-3-phosphoethanolamine (n-C18:1) [cytosol]

15. 2-Acyl-sn-glycero-3-phosphoglycerol (n-C12:0) transporter via facilitated diffusion (periplasm)
   2-Acyl-sn-glycero-3-phosphoglycerol (n-C12:0) [periplasm] -> 2-Acyl-sn-glycero-3-phosphoglycerol (n-C12:0) [cytosol]

16. 2-Acyl-sn-glycero-3-phosphoglycerol (n-C14:0) transporter via facilitated diffusion (periplasm)
   2-Acyl-sn-glycero-3-phosphoglycerol (n-C14:0) [periplasm] -> 2-Acyl-sn-glycero-3-phosphoglycerol (n-C14:0) [cytosol]

17. 2-Acyl-sn-glycero-3-phosphoglycerol (n-C14:1) transporter via facilitated diffusion (periplasm)
   2-Acyl-sn-glycero-3-phosphoglycerol (n-C14:1) [periplasm] -> 2-Acyl-sn-glycero-3-phosphoglycerol (n-C14:1) [cytosol]

18. 2-Acyl-sn-glycero-3-phosphoglycerol (n-C16:0) transporter via facilitated diffusion (periplasm)
   2-Acyl-sn-glycero-3-phosphoglycerol (n-C16:0) [periplasm] -> 2-Acyl-sn-glycero-3-phosphoglycerol (n-C16:0) [cytosol]

19. 2-Acyl-sn-glycero-3-phosphoglycerol (n-C16:1) transporter via facilitated diffusion (periplasm)
   2-Acyl-sn-glycero-3-phosphoglycerol (n-C16:1) [periplasm] -> 2-Acyl-sn-glycero-3-phosphoglycerol (n-C16:1) [cytosol]

20. 2-Acyl-sn-glycero-3-phosphoglycerol (n-C18:0) transporter via facilitated diffusion (periplasm)
   2-Acyl-sn-glycero-3-phosphoglycerol (n-C18:0) [periplasm] -> 2-Acyl-sn-glycero-3-phosphoglycerol (n-C18:0) [cytosol]

21. 2-Acyl-sn-glycero-3-phosphoglycerol (n-C18:1) transporter via facilitated diffusion (periplasm)
   2-Acyl-sn-glycero-3-phosphoglycerol (n-C18:1) [periplasm] -> 2-Acyl-sn-glycero-3-phosphoglycerol (n-C18:1) [cytosol]

22. 4-hydroxybenzoaldehyde transport in via proton symport  (periplasm)
   H+ [periplasm] + 4-Hydroxybenzaldehyde [periplasm] -> H+ [cytosol] + 4-Hydroxybenzaldehyde [cytosol]

23. 4 hydroxyphenylacetate transport in via proton symport periplasm
   H+ [periplasm] + 4-Hydroxyphenylacetate [periplasm] -> H+ [cytosol] + 4-Hydroxyphenylacetate [cytosol]
   Genes: WP_015769740.1

24. N-Acetyl-D-glucosamine transport via PEP:Pyr PTS  (periplasm)
   Phosphoenolpyruvate [cytosol] + N-Acetyl-D-glucosamine [periplasm] -> N-Acetyl-D-glucosamine 6-phosphate [cytosol] + Pyruvate [cytosol]
   Genes: WP_015769004.1 and WP_015769598.1 and WP_015770383.1

25. Adenine transport via proton symport (reversible) (periplasm)
   Adenine [periplasm] + H+ [periplasm] <-> Adenine [cytosol] + H+ [cytosol]
   Genes: WP_015769416.1

26. L-aspartate transport in via proton symport (periplasm)
   L-Aspartate [periplasm] + H+ [periplasm] -> L-Aspartate [cytosol] + H+ [cytosol]
   Genes: WP_012806458.1

27. Benzaldehyde transport in via proton symport (periplasm)
   H+ [periplasm] + Benzaldehyde [periplasm] -> H+ [cytosol] + Benzaldehyde [cytosol]

28. CO2 transporter via diffusion (periplasm)
   CO2 [periplasm] <-> CO2 [cytosol]
   Genes: none (spontaneous)

29. Coprogen transport via ABC system (periplasm)
   ATP [cytosol] + H2O [cytosol] + Coprogen [periplasm] -> ADP [cytosol] + Coprogen [cytosol] + H+ [cytosol] + Phosphate [cytosol]

30. L-carnitine outward transport (H+ antiport)
   L-Carnitine [periplasm] + H+ [periplasm] <-> L-Carnitine [cytosol] + H+ [cytosol]

31. Chromate transport via ABC system (periplasm)
   ATP [cytosol] + H2O [cytosol] + Chromate [periplasm] -> ADP [cytosol] + H+ [cytosol] + Phosphate [cytosol] + Chromate [cytosol]
   Genes: WP_012806475.1 and WP_012806479.1 and WP_012806480.1 and WP_012806481.1

32. D-alanine transport in via proton symport (periplasm)
   D-Alanine [periplasm] + H+ [periplasm] -> D-Alanine [cytosol] + H+ [cytosol]

33. D-arabinose transport via proton antiport (periplasm)
   H+ [periplasm] + D Arabinose [cytosol] -> H+ [cytosol] + D Arabinose [periplasm]
   Genes: WP_015769784.1

34. Ethanol reversible transport via diffusion (periplasm)
   Ethanol [periplasm] <-> Ethanol [cytosol]
   Genes: none (spontaneous)

35. Iron (II) transport via ABC system (GTP) (periplasm)
   GTP [cytosol] + H2O [cytosol] + Fe2+ [periplasm] -> Fe2+ [cytosol] + GDP [cytosol] + H+ [cytosol] + Phosphate [cytosol]
   Genes: WP_015769755.1

36. Iron (III) transport via ABC system (GTP) (periplasm)
   GTP [cytosol] + H2O [cytosol] + Fe3+ [periplasm] -> Fe3+ [cytosol] + GDP [cytosol] + H+ [cytosol] + Phosphate [cytosol]
   Genes: WP_015769755.1

37. Fructose transport via PEP:Pyr PTS (f6p generating) (periplasm)
   Phosphoenolpyruvate [cytosol] + D-Fructose [periplasm] -> D-Fructose 6-phosphate [cytosol] + Pyruvate [cytosol]
   Genes: (WP_012806551.1 and WP_015770383.1 and WP_015770477.1 and WP_015770478.1) or (WP_012806551.1 and WP_015769004.1 and WP_015770383.1 and WP_015770477.1 and WP_015770478.1)

38. D-glucose transport via PEP:Pyr PTS (periplasm)
   Phosphoenolpyruvate [cytosol] + D-Glucose [periplasm] -> D-Glucose 6-phosphate [cytosol] + Pyruvate [cytosol]
   Genes: (WP_015769598.1 and WP_015770383.1) or (WP_012806551.1 and WP_015770383.1 and WP_015770477.1 and WP_015770478.1) or (WP_012806551.1 and WP_015769004.1 and WP_015770383.1 and WP_015770477.1 and WP_015770478.1)

39. L-glutamate transport via proton symport, reversible (periplasm)
   L-Glutamate [periplasm] + H+ [periplasm] <-> L-Glutamate [cytosol] + H+ [cytosol]
   Genes: WP_012806458.1

40. Na+/glutamate symport (periplasm)
   L-Glutamate [periplasm] + Sodium [periplasm] -> L-Glutamate [cytosol] + Sodium [cytosol]
   Genes: WP_015768910.1

41. Glycerol transport via channel (periplasm)
   Glycerol [cytosol] <-> Glycerol [periplasm]
   Genes: none (spontaneous)

42. Guanine transport in via proton symport (periplasm)
   Guanine [periplasm] + H+ [periplasm] -> Guanine [cytosol] + H+ [cytosol]
   Genes: WP_015769416.1

43. H2O transport via diffusion (periplasm)
   H2O [periplasm] <-> H2O [cytosol]
   Genes: none (spontaneous)

44. Hydrogen transport diffusion (periplasm)
   H2 [periplasm] <-> H2 [cytosol]
   Genes: none (spontaneous)

45. Hexanoate transport via proton symport, reversible (periplasm)
   H+ [periplasm] + Hexanoate (n-C6:0) [periplasm] <-> H+ [cytosol] + Hexanoate (n-C6:0) [cytosol]

46. Hypoxanthine transport in via proton symport (periplasm)
   H+ [periplasm] + Hypoxanthine [periplasm] -> H+ [cytosol] + Hypoxanthine [cytosol]
   Genes: WP_015769416.1

47. KDO(2)-lipid IV A transport via ABC system (periplasm)
   ATP [cytosol] + H2O [cytosol] + KDO(2)-lipid IV(A) [cytosol] -> ADP [cytosol] + H+ [cytosol] + Phosphate [cytosol] + KDO(2)-lipid IV(A) [periplasm]
   Genes: WP_015769434.1 or WP_015770452.1

48. Methanol reversible transport via diffusion (periplasm)
   Methanol [periplasm] <-> Methanol [cytosol]
   Genes: none (spontaneous)

49. Phosphatidate transport via ABC system (n-C12:0, periplasm)
   ATP [cytosol] + H2O [cytosol] + 1,2-didodecanoyl-sn-glycerol 3-phosphate [cytosol] -> ADP [cytosol] + H+ [cytosol] + Phosphate [cytosol] + 1,2-didodecanoyl-sn-glycerol 3-phosphate [periplasm]
   Genes: WP_015769434.1 or WP_015769435.1 or WP_015770452.1

50. Phosphatidate transport via ABC system (n-C14:0, periplasm)
   ATP [cytosol] + H2O [cytosol] + 1,2-ditetradecanoyl-sn-glycerol 3-phosphate [cytosol] -> ADP [cytosol] + H+ [cytosol] + Phosphate [cytosol] + 1,2-ditetradecanoyl-sn-glycerol 3-phosphate [periplasm]
   Genes: WP_015769434.1 or WP_015769435.1 or WP_015770452.1

51. Phosphatidate transport via ABC system (n-C14:1, periplasm)
   ATP [cytosol] + H2O [cytosol] + 1,2-ditetradec-7-enoyl-sn-glycerol 3-phosphate [cytosol] -> ADP [cytosol] + H+ [cytosol] + Phosphate [cytosol] + 1,2-ditetradec-7-enoyl-sn-glycerol 3-phosphate [periplasm]
   Genes: WP_015769434.1 or WP_015769435.1 or WP_015770452.1

52. Phosphatidate transport via ABC system (n-C16:0, periplasm)
   ATP [cytosol] + H2O [cytosol] + 1,2-dihexadecanoyl-sn-glycerol 3-phosphate [cytosol] -> ADP [cytosol] + H+ [cytosol] + Phosphate [cytosol] + 1,2-dihexadecanoyl-sn-glycerol 3-phosphate [periplasm]
   Genes: WP_015769434.1 or WP_015769435.1 or WP_015770452.1

53. Phosphatidate transport via ABC system (n-C16:1, periplasm)
   ATP [cytosol] + H2O [cytosol] + 1,2-dihexadec-9-enoyl-sn-glycerol 3-phosphate [cytosol] -> ADP [cytosol] + H+ [cytosol] + Phosphate [cytosol] + 1,2-dihexadec-9-enoyl-sn-glycerol 3-phosphate [periplasm]
   Genes: WP_015769434.1 or WP_015769435.1 or WP_015770452.1

54. Phosphatidate transport via ABC system (n-C18:0, periplasm)
   ATP [cytosol] + H2O [cytosol] + 1,2-dioctadecanoyl-sn-glycerol 3-phosphate [cytosol] -> ADP [cytosol] + H+ [cytosol] + Phosphate [cytosol] + 1,2-dioctadecanoyl-sn-glycerol 3-phosphate [periplasm]
   Genes: WP_015769434.1 or WP_015769435.1 or WP_015770452.1

55. Phosphatidate transport via ABC system (n-C18:1, periplasm)
   ATP [cytosol] + H2O [cytosol] + 1,2-dioctadec-11-enoyl-sn-glycerol 3-phosphate [cytosol] -> ADP [cytosol] + H+ [cytosol] + Phosphate [cytosol] + 1,2-dioctadec-11-enoyl-sn-glycerol 3-phosphate [periplasm]
   Genes: WP_015769434.1 or WP_015769435.1 or WP_015770452.1

56. Phenylacetic acid transport via sodium symport MSF
   Sodium [periplasm] + Phenylacetic acid [periplasm] <-> Sodium [cytosol] + Phenylacetic acid [cytosol]

57. Phosphatidylethanolamine transport via ABC system (n-C12:0, periplasm)
   ATP [cytosol] + H2O [cytosol] + Phosphatidylethanolamine (didodecanoyl, n-C12:0) [cytosol] -> ADP [cytosol] + H+ [cytosol] + Phosphate [cytosol] + Phosphatidylethanolamine (didodecanoyl, n-C12:0) [periplasm]
   Genes: WP_015769434.1 or WP_015769435.1 or WP_015770452.1

58. Phosphatidylethanolamine transport via ABC system (n-C14:0, periplasm)
   ATP [cytosol] + H2O [cytosol] + Phosphatidylethanolamine (ditetradecanoyl, n-C14:0) [cytosol] -> ADP [cytosol] + H+ [cytosol] + Phosphate [cytosol] + Phosphatidylethanolamine (ditetradecanoyl, n-C14:0) [periplasm]
   Genes: WP_015769434.1 or WP_015769435.1 or WP_015770452.1

59. Phosphatidylethanolamine transport via ABC system (n-C14:1, periplasm)
   ATP [cytosol] + H2O [cytosol] + Phosphatidylethanolamine (ditetradec-7-enoyl, n-C14:1) [cytosol] -> ADP [cytosol] + H+ [cytosol] + Phosphate [cytosol] + Phosphatidylethanolamine (ditetradec-7-enoyl, n-C14:1) [periplasm]
   Genes: WP_015769434.1 or WP_015769435.1 or WP_015770452.1

60. Phosphatidylethanolamine transport via ABC system (n-C16:0, periplasm)
   ATP [cytosol] + H2O [cytosol] + Phosphatidylethanolamine (dihexadecanoyl, n-C16:0) [cytosol] -> ADP [cytosol] + H+ [cytosol] + Phosphate [cytosol] + Phosphatidylethanolamine (dihexadecanoyl, n-C16:0) [periplasm]
   Genes: WP_015769434.1 or WP_015769435.1 or WP_015770452.1

61. Phosphatidylethanolamine transport via ABC system (n-C16:1, periplasm)
   ATP [cytosol] + H2O [cytosol] + Phosphatidylethanolamine (dihexadec-9enoyl, n-C16:1) [cytosol] -> ADP [cytosol] + H+ [cytosol] + Phosphate [cytosol] + Phosphatidylethanolamine (dihexadec-9enoyl, n-C16:1) [periplasm]
   Genes: WP_015769434.1 or WP_015769435.1 or WP_015770452.1

62. Phosphatidylethanolamine transport via ABC system (n-C18:0, periplasm)
   ATP [cytosol] + H2O [cytosol] + Phosphatidylethanolamine (dioctadecanoyl, n-C18:0) [cytosol] -> ADP [cytosol] + H+ [cytosol] + Phosphate [cytosol] + Phosphatidylethanolamine (dioctadecanoyl, n-C18:0) [periplasm]
   Genes: WP_015769434.1 or WP_015769435.1 or WP_015770452.1

63. Phosphatidylethanolamine transport via ABC system (n-C18:1, periplasm)
   ATP [cytosol] + H2O [cytosol] + Phosphatidylethanolamine (dioctadec-11-enoyl, n-C18:1) [cytosol] -> ADP [cytosol] + H+ [cytosol] + Phosphate [cytosol] + Phosphatidylethanolamine (dioctadec-11-enoyl, n-C18:1) [periplasm]
   Genes: WP_015769434.1 or WP_015769435.1 or WP_015770452.1

64. Phosphatidylglycerol transport via ABC system (n-C12:0, periplasm)
   ATP [cytosol] + H2O [cytosol] + Phosphatidylglycerol (didodecanoyl, n-C12:0) [cytosol] -> ADP [cytosol] + H+ [cytosol] + Phosphate [cytosol] + Phosphatidylglycerol (didodecanoyl, n-C12:0) [periplasm]
   Genes: WP_015769434.1 or WP_015769435.1 or WP_015770452.1

65. Phosphatidylglycerol transport via ABC system (n-C14:0, periplasm)
   ATP [cytosol] + H2O [cytosol] + Phosphatidylglycerol (ditetradecanoyl, n-C14:0) [cytosol] -> ADP [cytosol] + H+ [cytosol] + Phosphate [cytosol] + Phosphatidylglycerol (ditetradecanoyl, n-C14:0) [periplasm]
   Genes: WP_015769434.1 or WP_015769435.1 or WP_015770452.1

66. Phosphatidylglycerol transport via ABC system (n-C14:1, periplasm)
   ATP [cytosol] + H2O [cytosol] + Phosphatidylglycerol (ditetradec-7-enoyl, n-C14:1) [cytosol] -> ADP [cytosol] + H+ [cytosol] + Phosphate [cytosol] + Phosphatidylglycerol (ditetradec-7-enoyl, n-C14:1) [periplasm]
   Genes: WP_015769434.1 or WP_015769435.1 or WP_015770452.1

67. Phosphatidylglycerol transport via ABC system (n-C16:0, periplasm)
   ATP [cytosol] + H2O [cytosol] + Phosphatidylglycerol (dihexadecanoyl, n-C16:0) [cytosol] -> ADP [cytosol] + H+ [cytosol] + Phosphate [cytosol] + Phosphatidylglycerol (dihexadecanoyl, n-C16:0) [periplasm]
   Genes: WP_015769434.1 or WP_015769435.1 or WP_015770452.1

68. Phosphatidylglycerol transport via ABC system (n-C16:1, periplasm)
   ATP [cytosol] + H2O [cytosol] + Phosphatidylglycerol (dihexadec-9-enoyl, n-C16:1) [cytosol] -> ADP [cytosol] + H+ [cytosol] + Phosphate [cytosol] + Phosphatidylglycerol (dihexadec-9-enoyl, n-C16:1) [periplasm]
   Genes: WP_015769434.1 or WP_015769435.1 or WP_015770452.1

69. Phosphatidylglycerol transport via ABC system (n-C18:0, periplasm)
   ATP [cytosol] + H2O [cytosol] + Phosphatidylglycerol (dioctadecanoyl, n-C18:0) [cytosol] -> ADP [cytosol] + H+ [cytosol] + Phosphate [cytosol] + Phosphatidylglycerol (dioctadecanoyl, n-C18:0) [periplasm]
   Genes: WP_015769434.1 or WP_015769435.1 or WP_015770452.1

70. Phosphatidylglycerol transport via ABC system (n-C18:1, periplasm)
   ATP [cytosol] + H2O [cytosol] + Phosphatidylglycerol (dioctadec-11-enoyl, n-C18:1) [cytosol] -> ADP [cytosol] + H+ [cytosol] + Phosphate [cytosol] + Phosphatidylglycerol (dioctadec-11-enoyl, n-C18:1) [periplasm]
   Genes: WP_015769434.1 or WP_015769435.1 or WP_015770452.1

71. Phosphatidylglycerophosphate transport via ABC system (n-C12:0, periplasm)
   ATP [cytosol] + H2O [cytosol] + Phosphatidylglycerophosphate (didodecanoyl, n-C12:0) [cytosol] -> ADP [cytosol] + H+ [cytosol] + Phosphate [cytosol] + Phosphatidylglycerophosphate (didodecanoyl, n-C12:0) [periplasm]
   Genes: WP_015769434.1 or WP_015769435.1 or WP_015770452.1

72. Phosphatidylglycerophosphate transport via ABC system (n-C14:0, periplasm)
   ATP [cytosol] + H2O [cytosol] + Phosphatidylglycerophosphate (ditetradecanoyl, n-C14:0) [cytosol] -> ADP [cytosol] + H+ [cytosol] + Phosphate [cytosol] + Phosphatidylglycerophosphate (ditetradecanoyl, n-C14:0) [periplasm]
   Genes: WP_015769434.1 or WP_015769435.1 or WP_015770452.1

73. Phosphatidylglycerophosphate transport via ABC system (n-C16:0, periplasm)
   ATP [cytosol] + H2O [cytosol] + Phosphatidylglycerophosphate (dihexadecanoyl, n-C16:0) [cytosol] -> ADP [cytosol] + H+ [cytosol] + Phosphate [cytosol] + Phosphatidylglycerophosphate (dihexadecanoyl, n-C16:0) [periplasm]
   Genes: WP_015769434.1 or WP_015769435.1 or WP_015770452.1

74. Phosphatidylglycerophosphate transport via ABC system (n-C16:1, periplasm)
   ATP [cytosol] + H2O [cytosol] + Phosphatidylglycerophosphate (dihexadec-9-enoyl, n-C16:1) [cytosol] -> ADP [cytosol] + H+ [cytosol] + Phosphate [cytosol] + Phosphatidylglycerophosphate (dihexadec-9-enoyl, n-C16:1) [periplasm]
   Genes: WP_015769434.1 or WP_015769435.1 or WP_015770452.1

75. Phosphatidylglycerophosphate transport via ABC system (n-C18:0, periplasm)
   ATP [cytosol] + H2O [cytosol] + Phosphatidylglycerophosphate (dioctadecanoyl, n-C18:0) [cytosol] -> ADP [cytosol] + H+ [cytosol] + Phosphate [cytosol] + Phosphatidylglycerophosphate (dioctadecanoyl, n-C18:0) [periplasm]
   Genes: WP_015769434.1 or WP_015769435.1 or WP_015770452.1

76. Phosphatidylglycerophosphate transport via ABC system (n-C18:1, periplasm)
   ATP [cytosol] + H2O [cytosol] + Phosphatidylglycerophosphate (dioctadec-11-enoyl, n-C18:1) [cytosol] -> ADP [cytosol] + H+ [cytosol] + Phosphate [cytosol] + Phosphatidylglycerophosphate (dioctadec-11-enoyl, n-C18:1) [periplasm]
   Genes: WP_015769434.1 or WP_015769435.1 or WP_015770452.1

77. H+/Propionate symporter (periplasm)
   H+ [periplasm] + Propionate (n-C3:0) [periplasm] -> H+ [cytosol] + Propionate (n-C3:0) [cytosol]

78. Sulfite transport via ABC system (periplasm)
   ATP [cytosol] + H2O [cytosol] + Sulfite [periplasm] -> ADP [cytosol] + H+ [cytosol] + Phosphate [cytosol] + Sulfite [cytosol]
   Genes: WP_012806475.1 and WP_012806479.1 and WP_012806480.1 and WP_012806481.1

79. UHBZ1t LPAREN pp RPAREN
   H+ [periplasm] + 4-Hydroxybenzoate [periplasm] <-> 4-Hydroxybenzoate [cytosol] + H+ [cytosol]

80. Uridine transport in via proton symport (periplasm)
   H+ [periplasm] + Uridine [periplasm] <-> H+ [cytosol] + Uridine [cytosol]

Genes: WP_015769740.1, WP_015769004.1, WP_015769598.1, WP_015770383.1, WP_015769416.1, WP_012806458.1, WP_012806475.1, WP_012806479.1, WP_012806480.1, WP_012806481.1, WP_015769784.1, WP_015769755.1, WP_012806551.1, WP_015770477.1, WP_015770478.1, WP_015768910.1, WP_015769434.1, WP_015770452.1, WP_015769435.1

Subsystem: Transport, Inner Membrane